Lactobacillus reuteri strain 103v (Tjmoutinho/Lactobacillus): One carbon pool by folate
Organism: Limosilactobacillus reuteri
9 reactions and 6 genes.
The model file names no subsystems; reactions are grouped by the subsystem or pathway that their identifiers have in BiGG, VMH, KEGG or MetaCyc, so a group may be only a fragment of its pathway.

1. 5,10-methylenetetrahydrofolate:NADP+ oxidoreductase (rxn00907_c), EC 1.5.1.5
   NADP + 5-10-Methylenetetrahydrofolate <=> NADPH + 5-10-Methenyltetrahydrofolate  (cytosol)
   Genes: 1598_._344_._peg_._1698 and 1598_._344_._peg_._1698

2. 5,10-Methenyltetrahydrofolate 5-hydrolase(decyclizing) (rxn01211_c), EC 3.5.4.9
   H2O + 5-10-Methenyltetrahydrofolate <=> H+ + 10-Formyltetrahydrofolate  (cytosol)
   Genes: 1598_._344_._peg_._298 or (1598_._344_._peg_._1698 and 1598_._344_._peg_._1698)

3. Formate:tetrahydrofolate ligase (ADP-forming) (rxn00690_c), EC 6.3.4.3
   ATP + Formate + Tetrahydrofolate <=> ADP + Phosphate + 10-Formyltetrahydrofolate  (cytosol)
   Genes: 1598_._344_._peg_._298

4. rxn03005 (rxn03005_c), EC 2.1.2.2
   2 H+ + Tetrahydrofolate + N-Formyl-GAR <=> H2O + 5-10-Methenyltetrahydrofolate + GAR  (cytosol)
   Genes: 1598_._344_._peg_._286

5. S-Aminomethyldihydrolipoylprotein:(6S)-tetrahydrofolate aminomethyltransferase (ammonia-forming) (rxn01652_c), EC 2.1.2.10
   H2O + 5-10-Methenyltetrahydrofolate <=> H+ + 5-Formyltetrahydrofolate  (cytosol)
   Genes: 1598_._344_._peg_._286

6. 5-Formyltetrahydrofolate:L-glutamate N-formiminotransferase (rxn02283_c), EC 2.1.2.5
   L-Glutamate + 5-Formyltetrahydrofolate <=> H+ + Tetrahydrofolate + N-Formyl-L-glutamate  (cytosol)
   Genes: 1598_._344_._peg_._1710

7. 5,6,7,8-Tetrahydrofolate:NADP+ oxidoreductase (rxn00686_c), EC 1.5.1.3
   NADP + Tetrahydrofolate <=> NADPH + H+ + Dihydrofolate  (cytosol)
   Genes: 1598_._344_._peg_._378

8. Dihydrofolate:NADP+ oxidoreductase (rxn01602_c), EC 1.5.1.3
   NADP + Dihydrofolate <=> NADPH + H+ + Folate  (cytosol)
   Genes: 1598_._344_._peg_._378

9. 5-Formyltetrahydrofolate cyclo-ligase (ADP-forming) (rxn01653_c), EC 6.3.3.2
   ATP + 5-Formyltetrahydrofolate => ADP + Phosphate + 5-10-Methenyltetrahydrofolate  (cytosol)
   Genes: 1598_._344_._peg_._1393

Genes: 1598_._344_._peg_._1698, 1598_._344_._peg_._1710, 1598_._344_._peg_._298, 1598_._344_._peg_._1393, 1598_._344_._peg_._286, 1598_._344_._peg_._378